One subsystem of Path2Models BMID000000142681, a genome-scale metabolic model of Escherichia coli (strain ATCC 33849 / DSM 4235 / NCIB 12045 / K12 / DH1): 23 reactions and 48 genes.
The model assigns no subsystems; reactions are grouped by the KEGG pathway of their KEGG reaction, so a group may be only a fragment of its pathway. Arrows are two-way because the pipeline did not curate directions.

1. pyruvate:pyruvate acetaldehydetransferase (decarboxylating), EC 2.2.1.6, 4.1.3.18
   H(+) + 2 pyruvate <-> CO(2) + 2-acetyllactate  (intracellular)
   Genes: ECDH1ME8569_0075 or ECDH1ME8569_0076 or ECDH1ME8569_3555 or ECDH1ME8569_3556 or ECDH1ME8569_3648 or ECDH1ME8569_3650 or MetaCyc_GJMW_33_MONOMER or MetaCyc_GJMW_3599_MONOMER or MetaCyc_GJMW_4314_MONOMER or MetaCyc_GJMW_3600_MONOMER

2. 2,3-Dihydroxy-3-methylbutanoate:NADP+ oxidoreductase (isomerizing), EC 1.1.1.86
   H(+) + 2-acetyllactate + NADPH <-> NADP(+) + 2,3-dihydroxy-3-methylbutanoate  (intracellular)
   Genes: ECDH1ME8569_3655 or MetaCyc_GJMW_4309_MONOMER

3. 2,3-Dihydroxy-3-methylbutanoate hydro-lyase, EC 4.2.1.9
   2,3-dihydroxy-3-methylbutanoate <-> H2O + 3-methyl-2-oxobutanoate  (intracellular)
   Genes: ECDH1ME8569_3652 or MetaCyc_GJMW_3406_MONOMER or MetaCyc_GJMW_3784_MONOMER or MetaCyc_GJMW_4312_MONOMER

4. L-Valine:2-oxoglutarate aminotransferase, EC 2.6.1.42, 2.6.1.6
   3-methyl-2-oxobutanoate + L-glutamate <-> L-valine zwitterion + 2-oxoglutarate  (intracellular)
   Genes: ECDH1ME8569_3651 or ECDH1ME8569_2227 or ECDH1ME8569_3453 or MetaCyc_GJMW_4313_MONOMER

5. 5,10-Methylenetetrahydrofolate:3-methyl-2-oxobutanoate hydroxymethyltransferase, EC 2.1.2.11
   (6R)-5,10-methylenetetrahydrofolate + H2O + 3-methyl-2-oxobutanoate <-> (6S)-5,6,7,8-tetrahydrofolate + 2-dehydropantoate  (intracellular)
   Genes: ECDH1ME8569_0128 or MetaCyc_GJMW_3546_MONOMER

6. (R)-Pantoate:NADP+ 2-oxidoreductase, EC 1.1.1.169
   H(+) + NADPH + 2-dehydropantoate <-> NADP(+) + (R)-pantoate  (intracellular)
   Genes: ECDH1ME8569_0410 or MetaCyc_GJMW_3252_MONOMER

7. 5,6-Dihydrouracil:NADP+ oxidoreductase, EC 1.3.1.1, 1.3.1.2
   H(+) + uracil + NADPH <-> NADP(+) + 5,6-dihydrouracil  (intracellular)
   Genes: MetaCyc_GJMW_1548_MONOMER

8. 5,6-Dihydrouracil amidohydrolase, EC 3.5.2.2
   H2O + 5,6-dihydrouracil <-> H(+) + N-carbamoyl-beta-alaninate  (intracellular)
   Genes: ECDH1ME8569_2776 or MetaCyc_GJMW_835_MONOMER

9. N-Carbamoyl-beta-alanine amidohydrolase, EC 3.5.1.6
   2 H(+) + H2O + N-carbamoyl-beta-alaninate <-> CO(2) + beta-alanine zwitterion + NH4(+)  (intracellular)

10. (R)-Pantoate:beta-alanine ligase (AMP-forming), EC 6.3.2.1
   H(+) + diphosphate(3-) + AMP + (R)-pantothenate <-> beta-alanine zwitterion + ATP + (R)-pantoate  (intracellular)
   Genes: ECDH1ME8569_0127 or MetaCyc_GJMW_3547_MONOMER

11. L-aspartate 1-carboxy-lyase (beta-alanine-forming), EC 4.1.1.11, 4.1.1.15
   H(+) + L-aspartate(1-) <-> CO(2) + beta-alanine zwitterion  (intracellular)
   Genes: ECDH1ME8569_1436 or ECDH1ME8569_3396 or ECDH1ME8569_0125 or MetaCyc_GJMW_3549_MONOMER

12. Pantothenate amidohydrolase, EC 3.5.1.22
   H2O + (R)-pantothenate <-> beta-alanine zwitterion + (R)-pantoate  (intracellular)
   Genes: ECDH1ME8569_0127

13. N-[(R)-4'-Phosphopantothenoyl]-L-cysteine carboxy-lyase, EC 4.1.1.36
   H(+) + N-[(R)-4-phosphonatopantothenoyl]-L-cysteinate <-> CO(2) + D-pantetheine 4'-phosphate  (intracellular)
   Genes: ECDH1ME8569_3524 or MetaCyc_GJMW_67_MONOMER

14. [Acyl-carrier-protein] 4'-pantetheine-phosphohydrolase, EC 3.1.4.14
   H2O + holo-[acyl-carrier protein] <-> apo-[acyl-carrier protein] + D-pantetheine 4'-phosphate  (intracellular)
   Genes: ECDH1ME8569_0389 or MetaCyc_GJMW_3273_MONOMER

15. CoA:apo-[acyl-carrier-protein] pantetheinephosphotransferase, EC 2.7.8.-, 2.7.8.7
   CoA + apo-[acyl-carrier protein] <-> adenosine 3',5'-bisphosphate + holo-[acyl-carrier protein]  (intracellular)
   Genes: ECDH1ME8569_2490 or ECDH1ME8569_3352 or MetaCyc_GJMW_242_MONOMER or MetaCyc_GJMW_3110_MONOMER or MetaCyc_GJMW_1134_MONOMER

16. ATP:pantothenate 4'-phosphotransferase, EC 2.7.1.33, 2.7.1.34
   H(+) + D-pantetheine 4'-phosphate + ADP <-> pantetheine + ATP  (intracellular)
   Genes: ECDH1ME8569_3838

17. ATP:pantetheine-4'-phosphate adenylyltransferase, EC 2.7.7.3
   H(+) + ATP + D-pantetheine 4'-phosphate <-> diphosphate(3-) + 3'-dephospho-CoA(2-)  (intracellular)
   Genes: ECDH1ME8569_3519 or MetaCyc_GJMW_72_MONOMER

18. ATP:dephospho-CoA 3'-phosphotransferase, EC 2.7.1.24
   H(+) + CoA + ADP <-> ATP + 3'-dephospho-CoA(2-)  (intracellular)
   Genes: ECDH1ME8569_0099 or MetaCyc_GJMW_3576_MONOMER

19. Dephospho-CoA nucleotidohydrolase, EC 3.6.1.9
   H2O + 3'-dephospho-CoA(2-) <-> 2 H(+) + AMP + D-pantetheine 4'-phosphate  (intracellular)
   Genes: ECDH1ME8569_3519

20. (R)-4'-Phosphopantothenate:L-cysteine ligase, EC 6.3.2.5
   H(+) + diphosphate(3-) + AMP + N-[(R)-4-phosphonatopantothenoyl]-L-cysteinate <-> ATP + (R)-4'-phosphopantothenate + L-cysteine zwitterion  (intracellular)
   Genes: ECDH1ME8569_3524

21. (R)-4'-Phosphopantothenate:L-cysteine ligase, EC 6.3.2.5
   (R)-4'-phosphopantothenate + L-cysteine zwitterion + CTP(3-) <-> H(+) + diphosphate(3-) + CMP + N-[(R)-4-phosphonatopantothenoyl]-L-cysteinate  (intracellular)
   Genes: ECDH1ME8569_3524 or MetaCyc_GJMW_67_MONOMER

22. ATP:pantothenate 4'-phosphotransferase, EC 2.7.1.33
   H(+) + N-[(R)-4-phosphonatopantothenoyl]-L-cysteinate + ADP <-> ATP + N-[(R)-pantothenoyl]-L-cysteinate  (intracellular)
   Genes: ECDH1ME8569_3838

23. ATP:pantothenate 4'-phosphotransferase, EC 2.7.1.33
   H(+) + (R)-4'-phosphopantothenate + ADP <-> ATP + (R)-pantothenate  (intracellular)
   Genes: ECDH1ME8569_3838 or MetaCyc_GJMW_4110_MONOMER

Subsystem: Pantothenate and CoA biosynthesis